One subsystem of AGORA 1.03 Enterococcus avium ATCC 14025, a genome-scale metabolic model of Enterococcus avium ATCC 14025: 14 reactions and 11 genes.

reaction | equation | compartment | EC | gene rule | PMID
NAD Kinase | ATP + NAD+ → ADP + H+ + NADP+ | cytosol | 2.7.1.23 | g.29873.CDS.3150 | -
NAD kinase (dTTP) | dTTP + NAD+ → dTDP + H+ + NADP+ | cytosol | 2.7.1.23 | g.29873.CDS.3150 | -
nicotinamide-nucleotide adenylyltransferase | ATP + H+ + NMN → NAD+ + Diphosphate | cytosol | 2.7.7.1, 2.7.7.18 | g.29873.CDS.2508 | -
NMN phosphatase | ADP + H+ + NMN → ATP + N-Ribosylnicotinamide | cytosol | - | g.29873.CDS.2571 | -
Purine-Nucleoside Phosphorylase | phosphate + N-Ribosylnicotinamide ⇌ H+ + Nicotinamide + alpha-D-Ribose 1-phosphate | cytosol | 2.4.2, 2.4.2.1 | g.29873.CDS.4286 or g.29873.CDS.4411 | -
nicotinamidase | H2O + Nicotinamide → Nicotinate + Ammonium | cytosol | 3.5.1.19 | g.29873.CDS.2740 | -
NAPRTase | H+ + Nicotinate + 5-Phospho-alpha-D-ribose 1-diphosphate → Nicotinate D-ribonucleotide + Diphosphate | cytosol | 2.4.2.11 | g.29873.CDS.2713 | -
Nicotinate-Nucleotide Adenylyltransferase | ATP + H+ + Nicotinate D-ribonucleotide → Deamino-NAD+ + Diphosphate | cytosol | 2.7.7.1, 2.7.7.18 | 1140002.3.peg.2820 | -
NAD synthase (nh3) | ATP + Deamino-NAD+ + Ammonium → AMP + H+ + NAD+ + Diphosphate | cytosol | 6.3.1.5, 6.3.5.1 | 1140002.3.peg.2592 | -
NAD Synthase (Glutamine-Hydrolysing) | ATP + Deamino-NAD+ + L-glutamine + H2O → AMP + L-glutamate(1-) + H+ + NAD+ + Diphosphate | cytosol | 6.3.5.1 | - | -
Nicotinate-nucleotide dimethylbenzimidazole phosphoribosyltransferase | 5,6-Dimethylbenzimidazole + Nicotinate D-ribonucleotide → N1-(5-Phospho-alpha-D-ribosyl)-5,6-dimethylbenzimidazole + H+ + Nicotinate | cytosol | 2.4.2.21 | unknown gene | -
nucleotide phosphatase | H+ + Nicotinate + alpha-D-Ribose 1-phosphate ⇌ Nicotinate D-ribonucleoside + phosphate | cytosol | 2.4.2.1 | g.29873.CDS.4286 or g.29873.CDS.4411 | -
Nicotinate D-Ribonucleotide Phosphohydrolase | H2O + Nicotinate D-ribonucleotide → Nicotinate D-ribonucleoside + phosphate | cytosol | 3.1.3.-, 3.1.3.5 | g.29873.CDS.767 | -
Nicotinate-Nucleotide Diphosphorylase (Carboxylating) | 2 H+ + 5-Phospho-alpha-D-ribose 1-diphosphate + quinolinate(2-) → CO2 + Nicotinate D-ribonucleotide + Diphosphate | cytosol | 2.4.2.19 | g.29873.CDS.3788 | -

Subsystem: NAD metabolism